One subsystem of blankName (saracardoso/Metabolic_Models), a genome-scale metabolic model of Homo sapiens: 230 reactions and 97 genes (part 2 of 2).

reaction | equation | compartment | EC | gene rule | PMID
MAR01682 | 5beta-cholestane-3alpha,7alpha-diol + H+ + NADPH + O2 => 5beta-cholestane-3alpha,7alpha,26-triol + H2O + NADP+ | mitochondria | 1.14.13.15 | CYP27A1 | 1708392, 2019602, 9660774 Closed in the default model.
MAR01685 | 5beta-cholestane-3alpha,7alpha,26-triol + NADP+ => 3alpha,7alpha-dihydroxy-5beta-cholestan-26-al + H+ + NADPH | mitochondria | 1.14.13.15 | CYP27A1 | 1708392, 9660774 Closed in the default model.
MAR01693 | 3alpha,7alpha-dihydroxy-5beta-cholestan-26-al + NADPH + O2 => 3alpha,7alpha-dihydroxy-5beta-cholestanate + H2O + NADP+ | mitochondria | 1.14.13.15 | CYP27A1 | 1708392, 9660774 Closed in the default model.
RE1807M | 3alpha,7alpha-dihydroxy-5beta-cholestan-26-al + H2O + NADP+ => 3alpha,7alpha-dihydroxy-5beta-cholestanate + 2 H+ + NADPH | mitochondria | 1.14.13.67 | CYP27A1 | 9660774 Closed in the default model.
5-Beta-Cytochrome P450, Family 27, Subfamily A, Polypeptide 1 | 5beta-cholestane-3alpha,7alpha,26-triol + H+ + NADPH + O2 => 3alpha,7alpha-dihydroxy-5beta-cholestan-26-al + 2 H2O + NADP+ | mitochondria | 1.14.13.15 | CYP27A1 | - Closed in the default model.
RE1804M | 5beta-cholestane-3alpha,7alpha,26-triol + NAD+ => 3alpha,7alpha-dihydroxy-5beta-cholestan-26-al + H+ + NADH | mitochondria | 1.5.3.11 | CYP27A1 | 9660774 Closed in the default model.
MAR01687 | 5beta-cholestane-3alpha,7alpha-diol + H+ + NADPH + O2 => 5beta-cholestane-3alpha,7alpha,27-triol + H2O + NADP+ | mitochondria | 1.14.15.15 | CYP27A1 | 11454857 Closed in the default model.
MAR01689 | 5beta-cholestane-3alpha,7alpha,27-triol + NAD+ => 3alpha,7alpha-dihydroxy-5beta-cholestan-27-al + H+ + NADH | mitochondria | 1.14.15.15 | CYP27A1 | 9660774 Closed in the default model.
MAR01691 | 3alpha,7alpha-dihydroxy-5beta-cholestan-27-al + H2O + NADP+ => 3alpha,7alpha-dihydroxy-5beta-cholestanate + 2 H+ + NADPH | mitochondria | 1.14.13.15 | CYP27A1 | 9660774 Closed in the default model.
MAR01699 | 3alpha,7alpha-dihydroxy-5beta-cholestanate + ATP + CoA => 25(R)DHCA-CoA + AMP + PPi | endoplasmic reticulum | 6.2.1.28, 6.2.1.7 | SLC27A5 or SLC27A2 | 10198260, 12543708, 3183523
MAR01700 | 3alpha,7alpha-dihydroxy-5beta-cholestanate + ATP + CoA => 25(R)DHCA-CoA + AMP + PPi | peroxisome | 6.2.1.28, 6.2.1.7 | SLC27A5 or SLC27A2 | 10198260, 12543708, 3183523
MAR01703 | 25(R)DHCA-CoA <=> 25(S)DHCA-CoA | peroxisome | 5.1.99.4 | AMACR | 7649182, 11060344, 10655068
MAR01704 | 25(S)DHCA-CoA + O2 => 3alpha,7alpha-dihydroxy-5beta-cholest-24-enoyl-CoA + H2O2 | peroxisome | 1.17.99.3 | ACOX2 | 8943006, 8387517
MAR01706 | 3alpha,7alpha-dihydroxy-5beta-cholest-24-enoyl-CoA + H2O => (24R,25R)3alpha,7alpha,24-trihydroxy-5beta-cholestanoyl-CoA | peroxisome | 4.2.1.107 | ACAA1 and EHHADH and HSD17B4 | 8902629
MAR01708 | (24R,25R)3alpha,7alpha,24-trihydroxy-5beta-cholestanoyl-CoA + NAD+ => 3alpha,7alpha-dihydroxy-24-oxo-5beta-cholestanoyl coa + H+ + NADH | peroxisome | 4.2.1.107 | ACAA1 and EHHADH and HSD17B4 | 8902629
MAR01710 | 3alpha,7alpha-dihydroxy-24-oxo-5beta-cholestanoyl coa + CoA => chenodeoxycholoyl-CoA + propanoyl-CoA | peroxisome | 2.3.1.176, 2.3.1.154 | ACAA1 or SCP2 or MYO5B | 1703300, 10706581
MAR01720 | chenodeoxycholoyl-CoA + taurine => CoA + taurochenodeoxycholate | peroxisome | 2.3.1.65 | BAAT | 12810727, 6884990
Bile Acid Coenzyme A: Amino Acid N-Acyltransferase | chenodeoxycholoyl-CoA + glycine => CoA + glycochenodeoxycholate | peroxisome | 2.3.1.65 | BAAT | - Closed in the default model.
Hydroxysteroid (17-Beta) Dehydrogenase 4 | (24R,25R)3alpha,7alpha,24-trihydroxy-5beta-cholestanoyl-CoA + 2 H+ + 2 NADPH + O2 => 3alpha,7alpha-dihydroxy-5beta-cholest-24-enoyl-CoA + 3 H2O + 2 NADP+ | peroxisome | - | HSD17B4 | -
Acyl-Coenzyme A Oxidase 2, Branched Chain | 3alpha,7alpha-dihydroxy-5beta-cholest-24-enoyl-CoA + FADH2 + 0.5 O2 => (24R,25R)3alpha,7alpha,24-trihydroxy-5beta-cholestanoyl-CoA + FAD | peroxisome | 1.3.3.6 | ACOX2 | 11181649
Peroxisomal Thiolase 2 | 7 3alpha,7alpha-dihydroxy-5beta-cholest-24-enoyl-CoA + 3 CO2 + 8 CoA + 2 H2O => 8 propanoyl-CoA + 7 Chenodeoxyglycocholoyl Coenzyme A | peroxisome | 2.7.7.4 | SCP2 | 1703300
Bile Acid Coenzyme A: Amino Acid N-Acyltransferase | glycine + Chenodeoxyglycocholoyl Coenzyme A => CoA + glycochenodeoxycholate | peroxisome | 2.3.1.65 | BAAT | -
Alpha-Methylacyl Coenzyme A Racemase (Reductase) | 25(R)DHCA-CoA + 0.5 O2 => 3alpha,7alpha-dihydroxy-5beta-cholest-24-enoyl-CoA + H2O | peroxisome | 5.1.99.4 | AMACR | - Closed in the default model.
Propionyl Coenzyme A C2-Trimethyltridecanoyltransferase | 25(R)DHCA-CoA + CoA + O2 => chenodeoxycholoyl-CoA + H2O + propanoyl-CoA | peroxisome | 2.3.1.154 | SCP2 | 10706581
MAR01727 | AMP + chenodeoxycholoyl-CoA + PPi <=> ATP + chenodiol + CoA | endoplasmic reticulum | 6.2.1.7 | SLC27A5 or SLC27A2 | 10749848, 10884298, 15026425, 438652, 6173037
MAR01735 | cholesterol + H+ + NADPH + O2 => 24-hydroxycholesterol + H2O + NADP+ | cytosol | 1.14.13.98 | CYP46A1 | 14640697, 10377398
MAR01737 | 24-hydroxycholesterol + H+ + NADPH + O2 => cholest-5-ene-3beta,7alpha,24(S)-triol + H2O + NADP+ | cytosol | 1.14.13.99 | CYP39A1 | 10748047 Closed in the default model.
MAR01738 | cholest-5-ene-3beta,7alpha,24(S)-triol + NAD+ => 4-cholesten-7alpha,24(S)-diol-3-one + H+ + NADH | cytosol | 1.1.1.181 | HSD3B7 | 12679481, 11067870
MAR01739 | 4-cholesten-7alpha,24(S)-diol-3-one + H+ + NADPH + O2 => 4-cholesten-7alpha,12alpha,24(S)-triol-3-one + H2O + NADP+ | cytosol | 1.14.13.95 | CYP8B1 | 10051404
MAR01740 | 4-cholesten-7alpha,12alpha,24(S)-triol-3-one + H+ + NADPH => 5beta-cholestan-7alpha,12alpha,24(S)-triol-3-one + NADP+ | cytosol | 1.3.1.3 | AKR1D1 | 7508385
MAR01742 | 5beta-cholestan-7alpha,12alpha,24(S)-triol-3-one + H+ + NADPH => 5beta-cholestan-3alpha,7alpha,12alpha,24(S)-tetrol + NADP+ | cytosol | 1.1.1.50 | AKR1C4 | 11158055
MAR01741 | 4-cholesten-7alpha,24(S)-diol-3-one + H+ + NADPH => 5beta-cholestan-7alpha,24(S)-diol-3-one + NADP+ | cytosol | 1.3.1.3 | AKR1D1 | 7508385
MAR01743 | 5beta-cholestan-7alpha,24(S)-diol-3-one + H+ + NADPH => 5beta-cholestan-3alpha,7alpha,24(S)-triol + NADP+ | cytosol | 1.1.1.50 | AKR1C4 | 11158055
MAR01746 | 5beta-cholestan-3alpha,7alpha,12alpha,24(S)-tetrol + H+ + NADPH + O2 => 5beta-cholestan-3alpha,7alpha,12alpha,24(S),27-pentol + H2O + NADP+ | mitochondria | 1.14.13.15 | CYP27A1 | 1708392, 2019602, 9660774
MAR01748 | 5beta-cholestan-3alpha,7alpha,12alpha,24(S),27-pentol + H+ + NADPH + O2 => 3alpha,7alpha,12alpha,24(S)-tetrahydroxy-5beta-cholestan-27-al + 2 H2O + NADP+ | mitochondria | 1.14.13.15 | CYP27A1 | 1708392, 9660774
MAR01750 | 3alpha,7alpha,12alpha,24(S)-tetrahydroxy-5beta-cholestan-27-al + NADPH + O2 => H2O + NADP+ + tetraHCA | mitochondria | 1.14.13.15 | CYP27A1 | 1708392, 9660774
MAR01747 | 5beta-cholestan-3alpha,7alpha,24(S)-triol + H+ + NADPH + O2 => 5beta-cholestan-3alpha,7alpha,24(S),27-tetrol + H2O + NADP+ | mitochondria | 1.14.13.15 | CYP27A1 | 1708392, 2019602, 9660774
MAR01749 | 5beta-cholestan-3alpha,7alpha,24(S),27-tetrol + H+ + NADPH + O2 => 3alpha,7alpha,24(S)-trihydroxy-5beta-cholestan-27-al + 2 H2O + NADP+ | mitochondria | 1.14.13.15 | CYP27A1 | 1708392, 9660774
MAR01751 | 3alpha,7alpha,24(S)-trihydroxy-5beta-cholestan-27-al + NADPH + O2 => 3,7,24THCA + H2O + NADP+ | mitochondria | 1.14.13.15 | CYP27A1 | 1708392, 9660774
MAR01754 | ATP + CoA + tetraHCA => 25(R)TetraHCA-CoA + AMP + PPi | cytosol | 6.2.1.7 | SLC27A5 or SLC27A2 | 10479480, 10749848, 11980911
MAR01756 | 3,7,24THCA + ATP + CoA => 3,7,24THCA-CoA + AMP + PPi | cytosol | 6.2.1.7 | SLC27A5 or SLC27A2 | 10479480, 10749848, 11980911
MAR01760 | 25(R)TetraHCA-CoA => (24R,25R)3alpha,7alpha,12alpha,24-tetrahydroxy-5beta-cholestanoyl-CoA | peroxisome | 5.1.99.4 | AMACR | 7649182, 11060344, 10655068
MAR01761 | 3,7,24THCA-CoA => (24R,25R)3alpha,7alpha,24-trihydroxy-5beta-cholestanoyl-CoA | peroxisome | 5.1.99.4 | AMACR | 7649182, 11060344, 10655068
MAR01762 | cholesterol + H+ + NADPH + O2 => 27-hydroxycholesterol + H2O + NADP+ | mitochondria | 1.14.13.15 | CYP27A1 | 1708392 Closed in the default model.
MAR01765 | 27-hydroxycholesterol + H+ + NADPH + O2 => cholest-5-ene-3beta,7alpha,27-triol + H2O + NADP+ | cytosol | 1.14.13.100 | CYP7B1 | 10588945 Closed in the default model.
MAR01766 | cholest-5-ene-3beta,7alpha,27-triol + NAD+ => 4-cholesten-7alpha,27-diol-3-one + H+ + NADH | cytosol | 1.1.1.181 | HSD3B7 | 12679481, 11067870 Closed in the default model.
MAR01767 | 4-cholesten-7alpha,27-diol-3-one + H+ + NADPH + O2 => 4-cholesten-7alpha,12alpha,27-triol-3-one + H2O + NADP+ | cytosol | 1.14.13.95 | CYP8B1 | 10051404 Closed in the default model.
MAR01768 | 4-cholesten-7alpha,12alpha,27-triol-3-one + H+ + NADPH => 5beta-cholestan-7alpha,12alpha,27-triol-3-one + NADP+ | cytosol | 1.3.1.3 | AKR1D1 | 7508385 Closed in the default model.
MAR01770 | 5beta-cholestan-7alpha,12alpha,27-triol-3-one + H+ + NADPH => 5beta-cholestane-3alpha,7alpha,12alpha,26-tetrol + NADP+ | cytosol | 1.1.1.50 | AKR1C4 | 11158055 Closed in the default model.
MAR01769 | 4-cholesten-7alpha,27-diol-3-one + H+ + NADPH => 5beta-cholestan-7alpha,27-diol-3-one + NADP+ | cytosol | 1.3.1.3 | AKR1D1 | 7508385 Closed in the default model.
MAR01771 | 5beta-cholestan-7alpha,27-diol-3-one + H+ + NADPH => 5beta-cholestane-3alpha,7alpha,26-triol + NADP+ | cytosol | 1.1.1.50 | AKR1C4 | 11158055 Closed in the default model.
MAR01776 | cholesterol + H+ + NADPH + O2 => 25-hydroxycholesterol + H2O + NADP+ | endoplasmic reticulum | 1.14.99.38 | CH25H | 9852097
MAR01777 | 25-hydroxycholesterol + H+ + NADPH + O2 => cholest-5-ene-3beta,7alpha,25-triol + H2O + NADP+ | endoplasmic reticulum | 1.14.13.100 | CYP7B1 | 10588945 Closed in the default model.
Cholest-5-Ene-3Beta, 7Alpha-Diol:NAD+ 3-Oxidoreductase Bile Acid Biosynthesis | 25-hydroxycholesterol + NADP+ => 7alpha-hydroxycholest-4-en-3-one + H+ + NADPH | endoplasmic reticulum | 1.1.1.181 | HSD3B7 | 12679481 Closed in the default model.
MAR01781 | cholesterol + H+ + NADPH + O2 => 20-hydroxycholesterol + H2O + NADP+ | endoplasmic reticulum | 1.14.99.38 | CH25H | 9852097 Closed in the default model.
MAR01783 | 20-hydroxycholesterol + NAD+ => 7alpha-hydroxycholest-4-en-3-one + H+ + NADH | endoplasmic reticulum | 1.1.1.145, 5.3.3.1 | HSD3B1 or HSD3B2 | 11067870, 11454857, 10599696, 1401999 Closed in the default model.
MAR01784 | cholesterol + H+ + NADPH + O2 => 26-hydroxycholesterol + H2O + NADP+ | mitochondria | 1.14.99.38 | CH25H | 9852097 Closed in the default model.
RE2814M | 26-hydroxycholesterol + NAD+ => H+ + NADH + 7alpha-hydroxycholest-4-en-3-one | mitochondria | 3.5.1.14 | - | - Closed in the default model.
MAR01785 | cholesterol + H+ + NADPH + O2 => 26-hydroxycholesterol + H2O + NADP+ | endoplasmic reticulum | 1.14.99.38 | CH25H | 9852097 Closed in the default model.
MAR01787 | 26-hydroxycholesterol + NAD+ => 7alpha-hydroxycholest-4-en-3-one + H+ + NADH | endoplasmic reticulum | - | - | - Closed in the default model.
Oxysterol 7Alpha-Hydroxylase | 26-hydroxycholesterol + H+ + NADPH + O2 => H2O + NADP+ + cholest-5-ene-3beta,7alpha,27-triol | endoplasmic reticulum | - | CYP7B1 | - Closed in the default model.
MAR01786 | cholesterol + H+ + NADPH + O2 => 26-hydroxycholesterol + H2O + NADP+ | cytosol | 1.14.99.38 | CH25H | 9852097
MAR01797 | 26-hydroxycholesterol + H+ + NADPH + O2 => cholest-5-ene-3beta,7alpha,27-triol + H2O + NADP+ | cytosol | 1.14.13.- | CYP2E1 or CYP27A1 | 11181760, 11067870, 11454857 Closed in the default model.
MAR01810 | 5beta-cholestan-3alpha,7alpha,12alpha-triol + H+ + NADPH + O2 => 5beta-cholestane-3alpha,7alpha,12alpha,25-tetrol + H2O + NADP+ | endoplasmic reticulum | 1.14.13.67 | CYP3A4 | 11454857, 9931427, 10706592
MAR01811 | 5beta-cholestane-3alpha,7alpha,12alpha,25-tetrol + H+ + NADPH + O2 => 5beta-cholestane-3alpha,7alpha,12alpha,24s,25-pentol + H2O + NADP+ | endoplasmic reticulum | 1.14.13.15 | CYP27A1 | 11454857
MAR01813 | 3alpha,7alpha,12alpha,25-tetrahydroxy-5beta-cholestane-24-one + H+ + NADPH <=> 5beta-cholestane-3alpha,7alpha,12alpha,24s,25-pentol + NADP+ | endoplasmic reticulum | 1.1.1.- | HSD17B14 or HSD3B7 or DHRS2 or HTATIP2 or RDH10 or MDH1B or RDH12 or CBR4 or CTBP1 or RDH13 or BDH2 or HSD11B1L or SDR9C7 or SDR16C5 or HSD11B2 or SDR42E2 or SDR42E1 or WWOX or AKR1C1 or ADH5 or AKR1B10 or HSD17B11 or AKR1C4 or HSD17B8 or AKR1B15 or RDH14 | 9931427, 10706592
MAR01831 | cholate + H2O + NADP+ => 3alpha,12alpha-dihydroxy-5beta-cholanate + H+ + NADPH + O2 | endoplasmic reticulum | 1.14.13.17 | CYP7A1 | 12393855, 11344576
MAR01833 | 3alpha,12alpha-dihydroxy-5beta-cholanate + ATP + CoA <=> AMP + deoxycholoyl-CoA + PPi | endoplasmic reticulum | 6.2.1.7 | SLC27A5 or SLC27A2 | 6639941
UDP-Glucuronosyltransferase (UGT) ER (deoxycholic acid) | 3alpha,12alpha-dihydroxy-5beta-cholanate + UDP-glucuronate => UDP + Deoxycholic acid-24glucuronide, CDA-24G | endoplasmic reticulum | 2.4.1.17 | UGT2B7 or UGT2A1 | 23756265, 21995321 Closed in the default model.
UDP-Glucuronosyltransferase (UGT) ER (deoxycholic acid) | 3alpha,12alpha-dihydroxy-5beta-cholanate + UDP-glucuronate => UDP + Deoxycholic acid-3glucuronide, CDA-3G | endoplasmic reticulum | 2.4.1.17 | UGT2B7 or UGT2A1 | 23756265, 21995321 Closed in the default model.
MAR01840 | H+ + lithocholate + NADPH + O2 => 3alpha,12alpha-dihydroxy-5beta-cholanate + H2O + NADP+ | endoplasmic reticulum | 1.14.13.95 | CYP8B1 | 11980911 Closed in the default model.
MAR01842 | AMP + H+ + PPi + taurolithocholate => ATP + lithocholate + taurine | peroxisome | 6.2.1.-, 2.3.1.65 | BAAT | 11980911, 11980911 Closed in the default model.
MAR01846 | glycolithocholate + PAPS => H+ + PAP + sulfoglycolithocholate | cytosol | 2.8.2.14 | SULT2A1 | -
MAR03908 | cysteine + O2 => 3-sulfinoalanine + 2 H+ | cytosol | 1.13.11.20 | CDO1 | 7524679
MAR03910 | 3-sulfinoalanine + 2 H+ => CO2 + hypotaurine | cytosol | 4.1.1.15, 4.1.1.29 | GAD1 or GAD2 or CSAD | 1516767, 6128735, 6956856 Closed in the default model.
MAR08063 | 2 3-sulfinoalanine + 2 H+ + O2 => 2 L-cysteate | cytosol | - | - | -
MAR08065 | H+ + L-cysteate => CO2 + taurine | cytosol | 4.1.1.15, 4.1.1.29 | GAD1 or GAD2 or CSAD | - Closed in the default model.
MAR04679 | cysteamine + O2 => H+ + hypotaurine | cytosol | 1.13.11.19 | ADO | 17153586, 17581819, 3657558
MAR08064 | 2 3-sulfinoalanine + 2 H+ + O2 => 2 L-cysteate | mitochondria | - | - | -
Cytochrome P450, Family 46, Subfamily A, Polypeptide 1 | cholesterol + H+ + NADPH + O2 => H2O + NADP+ + 24-hydroxycholesterol | endoplasmic reticulum | - | CYP46A1 | - Closed in the default model.
Oxysterol 7-Alpha-Hydroxylase | H+ + NADPH + O2 + 24-hydroxycholesterol => H2O + NADP+ + cholest-5-ene-3beta,7alpha,24(S)-triol | endoplasmic reticulum | 1.14.13.15 | CYP39A1 | - Closed in the default model.
Steroid Delta-Isomerase | NAD+ + 20-hydroxycholesterol => H+ + NADH + 7alpha-hydroxycholest-4-en-3-one | mitochondria | 5.3.3.1 | HSD3B1 or HSD3B2 | 10599696, 11067870, 11454857, 1401999 Closed in the default model.
3Alpha-Hydroxysteroid 3-Dehydrogenase (Si-Specific) | 5beta-cholestane-3alpha,7alpha-diol + 2 NADP+ => 2 H+ + 2 NADPH + 7alpha-hydroxycholest-4-en-3-one | mitochondria | 1.1.1.50 | - | 11454857 Closed in the default model.
Formation of 7-Ketolithocholate | H+ + NADPH + O2 + Chenodeoxycholate => 2 H2O + NADP+ + 7-Ketolithocholate | cytosol | - | - | 11344576, 6631218 Closed in the default model.
Formation of Ursodeoxycholate | H+ + NADPH + 7-Ketolithocholate => NADP+ + ursodeoxycholate | cytosol | - | - | 11344576, 6631218
Formation of Ursodeoxycholyl Coa | ATP + CoA + ursodeoxycholate => AMP + PPi + Ursodeoxycholyl Coenzyme A | cytosol | - | - | 11344576, 6631218
Ursodeoxycholic acid sulfotransferase | PAPS + ursodeoxycholate => H+ + PAP + Ursodeoxycholic acid 3-sulfate | cytosol | 2.8.2.14 | SULT2A1 | 16949895, 19131563, 25210150
MAR10128 | ATP + CoA + ursodeoxycholate => AMP + PPi + ursodeoxycholoyl-CoA | cytosol | - | - | - Closed in the default model.
MAR10129 | H2O + ursodeoxycholoyl-CoA => CoA + H+ + ursodeoxycholate | cytosol | - | - | - Closed in the default model.
3-dehydro-chenodehydroxycholic acid formation | H+ + NADPH + O2 + Chenodeoxycholate => 2 H2O + NADP+ + 3-Dehydrochenodeoxychollyc acid; 7oxo-3alpha-hydroxy-5beta-cholan-24-oic acid | cytosol | 1.14.13.97 | CYP3A4 | 15708356, 17263554 Closed in the default model.
UDP-Glucuronosyltransferase (UGT) (cholic acid) | cholate + UDP-glucuronate => UDP + Cholic acid-24glucuronide, CA-24G | endoplasmic reticulum | 2.4.1.17 | UGT2A1 | 10529008, 8244999, 21995321, 23756265 Closed in the default model.
UDP-Glucuronosyltransferase (UGT) cytosolic (chenodeoxycholic acid) | UDP-glucuronate + Chenodeoxycholate => UDP + Chenodeoxycholic acid-24glucuronide, CDCA-24G | cytosol | 2.4.1.17 | UGT2A3 or UGT2A1 or UGT1A3 | 17058234, 23756265, 25210150 Closed in the default model.
UDP-Glucuronosyltransferase (UGT) (chenodeoxycholic acid) | UDP-glucuronate + Chenodeoxycholate => UDP + Chenodeoxycholic acid-24glucuronide, CDCA-24G | endoplasmic reticulum | 2.4.1.17 | UGT2A3 or UGT2A1 or UGT1A3 | 17058234, 23756265, 25210150 Closed in the default model.
UDP-Glucuronosyltransferase (UGT) cytosolic (chenodeoxycholic acid) | UDP-glucuronate + Chenodeoxycholate => UDP + Chenodeoxycholic acid-3glucuronide, CDCA-3G | cytosol | 2.4.1.17 | UGT2A3 or UGT2B7 or UGT2A1 | 17058234, 23756265, 25210150, 16749861, 10529008 Closed in the default model.
UDP-Glucuronosyltransferase (UGT) ER (chenodeoxycholic acid) | UDP-glucuronate + Chenodeoxycholate => UDP + Chenodeoxycholic acid-3glucuronide, CDCA-3G | endoplasmic reticulum | 2.4.1.17 | UGT2A3 or UGT2B7 or UGT2A1 | 17058234, 23756265, 25210150, 16749861, 10529008 Closed in the default model.
Chenodeoxycholic acid 6alpha-hydroxylase | H+ + NADPH + O2 + Chenodeoxycholate => H2O + NADP+ + Hyocholic acid; gamma-Muricholate | cytosol | 1.14.13.97 | CYP3A4 | 10216279, 17263554 Closed in the default model.
UDP-Glucuronosyltransferase (UGT) cytosolic (hyocholic acid) | UDP-glucuronate + Hyocholic acid; gamma-Muricholate => UDP + Hyocholic acid-24glucuronide, HCA-24G | cytosol | 2.4.1.17 | UGT2A3 or UGT2B7 or UGT2A1 | 10529008, 8244999, 21995321, 23756265 Closed in the default model.
UDP-Glucuronosyltransferase (UGT) cytosolic (hyocholic acid) | UDP-glucuronate + Hyocholic acid; gamma-Muricholate => UDP + Hyocholic acid-6glucuronide, HCA-6G | cytosol | 2.4.1.17 | UGT2B4 or UGT2B7 | 10529008, 8244999, 23756265 Closed in the default model.
UDP-Glucuronosyltransferase (UGT) (hyocholic acid) | UDP-glucuronate + Hyocholic acid; gamma-Muricholate => UDP + Hyocholic acid-24glucuronide, HCA-24G | endoplasmic reticulum | 2.4.1.17 | UGT2A3 or UGT2B7 or UGT2A1 | 10529008, 8244999, 21995321, 23756265 Closed in the default model.
UDP-Glucuronosyltransferase (UGT) ER (hyocholic acid) | UDP-glucuronate + Hyocholic acid; gamma-Muricholate => UDP + Hyocholic acid-6glucuronide, HCA-6G | endoplasmic reticulum | 2.4.1.17 | UGT2B4 or UGT2B7 | 10529008, 8244999, 23756265 Closed in the default model.
UDP-Glucuronosyltransferase (UGT) (hyodeoxycholic acid) | UDP-glucuronate + hyodeoxycholate => H+ + UDP + Hyodeoxycholic acid-24glucuronide, HDCA-24G | endoplasmic reticulum | 2.4.1.17 | UGT2A3 or UGT2A1 or UGT1A3 | 10529008, 8244999, 21995321, 23756265 Closed in the default model.
UDP-Glucuronosyltransferase (UGT) ER (hyodeoxycholic acid) | UDP-glucuronate + hyodeoxycholate => H+ + UDP + Hyodeoxycholic acid-6glucuronide, HDCA-6G | endoplasmic reticulum | 2.4.1.17 | UGT2A3 or UGT2B4 or UGT2B7 or UGT2A1 | 10529008, 8244999, 23756265 Closed in the default model.
UDP-Glucuronosyltransferase (UGT) ER (lithocholic acid) | lithocholate + UDP-glucuronate => UDP + Lithocholic acid-24glucuronide, CDCA-24G | endoplasmic reticulum | 2.4.1.17 | UGT2A3 or UGT2B7 or UGT2A1 or UGT1A3 | 17058234, 23756265, 25210150 Closed in the default model.
UDP-Glucuronosyltransferase (UGT) ER (lithocholic acid) | lithocholate + UDP-glucuronate => UDP + Lithocholic acid-3glucuronide, CDCA-3G | endoplasmic reticulum | 2.4.1.17 | UGT2A3 or UGT2B7 or UGT2A1 | 17058234, 23756265, 25210150, 16749861, 10529008, 21995321 Closed in the default model.
Taurodeoxycholic acid sulfotransferase | PAPS + taurodeoxycholate => H+ + PAP + Taurodeoxycholic acid 3-sulfate | cytosol | 2.8.2.14 | SULT2A1 | 16949895, 19131563, 25210150 Closed in the default model.
MAR10080 | ATP + CoA + alpha-muricholic acid => AMP + PPi + alpha-muricholoyl-CoA | cytosol | - | - | 17404808, 19498215 Closed in the default model.
MAR10092 | H2O + alpha-muricholoyl-CoA => CoA + H+ + alpha-muricholic acid | cytosol | - | - | 12810727, 6884990 Closed in the default model.
MAR10094 | ATP + CoA + beta-muricholic acid => AMP + PPi + beta-muricholoyl-CoA | cytosol | 6.2.1.7 | - | 12810727, 6884990 Closed in the default model.
MAR10095 | H2O + beta-muricholoyl-CoA => CoA + H+ + beta-muricholic acid | cytosol | - | - | 12810727, 6884990 Closed in the default model.
MAR10097 | ATP + CoA + omega-muricholic acid => AMP + PPi + omega-muricholoyl-CoA | cytosol | 6.2.1.7 | - | 12810727, 6884990 Closed in the default model.
MAR10098 | H2O + omega-muricholoyl-CoA => CoA + H+ + omega-muricholic acid | cytosol | - | - | 12810727, 6884990 Closed in the default model.
MAR10105 | ATP + CoA + hyocholic acid => AMP + PPi + hyocholoyl-CoA | cytosol | 6.2.1.7 | - | 12810727, 6884990 Closed in the default model.
MAR10106 | H2O + hyocholoyl-CoA => CoA + H+ + hyocholic acid | cytosol | - | - | 12810727, 6884990 Closed in the default model.
MAR10111 | ATP + CoA + dehydrocholic acid => AMP + PPi + dehydrocholoyl-CoA | cytosol | 6.2.1.7 | - | 12810727, 6884990 Closed in the default model.
MAR10112 | H2O + dehydrocholoyl-CoA => CoA + H+ + dehydrocholic acid | cytosol | - | - | 12810727, 6884990 Closed in the default model.

Subsystem: Bile acid biosynthesis